A KEGG organism pathway
Organism: Lacticaseibacillus paracasei LC2W (Prokaryotes > Bacteria > Bacilli > Lacticaseibacillus)
The steps and any description are KEGG's general ones. This genome's genes are matched to them by orthology.

[Reactions]
D-Xylulose <=> D-Xylulose 5-phosphate. ATP + D-Xylulose <=> ADP + D-Xylulose 5-phosphate (R01639, EC 2.7.1.17). Catalysed by xylulokinase: xylB (LC2W_0397).
D-Glucose 1-phosphate => UDP-glucose. UTP + D-Glucose 1-phosphate <=> Diphosphate + UDP-glucose (R00289, EC 2.7.7.9). Catalysed by UTP--glucose-1-phosphate uridylyltransferase: gtaB (LC2W_1256).
3-Dehydro-L-gulonate 6-phosphate => L-Xylulose 5-phosphate. 3-Dehydro-L-gulonate 6-phosphate + H+ <=> L-Xylulose 5-phosphate + CO2 (R07125, EC 4.1.1.85). Catalysed by 3-dehydro-L-gulonate-6-phosphate decarboxylase: LC2W_2914.
D-Xylulose <=> D-Lyxose (R01898, EC 5.3.1.15). Catalysed by D-lyxose ketol-isomerase: LC2W_0396.
5-Dehydro-4-deoxy-D-glucuronate <=> (4S)-4,6-Dihydroxy-2,5-dioxohexanoate (R04383, EC 5.3.1.17). Catalysed by 4-deoxy-L-threo-5-hexosulose-uronate ketol-isomerase: LC2W_2861.
2-Dehydro-3-deoxy-D-gluconate <=> (4S)-4,6-Dihydroxy-2,5-dioxohexanoate. 2-Dehydro-3-deoxy-D-gluconate + NAD+ <=> (4S)-4,6-Dihydroxy-2,5-dioxohexanoate + NADH + H+ (R01542, EC 1.1.1.127). Catalysed by 2-dehydro-3-deoxy-D-gluconate 5-dehydrogenase: LC2W_2862.
D-Ribulose 5-phosphate <=> D-Xylulose 5-phosphate (R01529, EC 5.1.3.1). Catalysed by ribulose-phosphate 3-epimerase: LC2W_1793, LC2W_2922.
D-Ribitol 5-phosphate <=> D-Ribulose 5-phosphate. D-Ribitol 5-phosphate + NADP+ <=> D-Ribulose 5-phosphate + NADPH + H+ (R01525, EC 1.1.1.405). Catalysed by ribitol-5-phosphate 2-dehydrogenase (NADP+): LC2W_2927.
D-Ribulose 1-phosphate <=> Glycerone phosphate + Glycolaldehyde (R12696, EC 4.1.2.17). Catalysed by L-fuculose-phosphate aldolase: LC2W_2835.
L-Ribulose 5-phosphate <=> L-Xylulose 5-phosphate (R03244, EC 5.1.3.22). Catalysed by L-ribulose-5-phosphate 3-epimerase: LC2W_2912.
L-Ribulose 5-phosphate <=> D-Xylulose 5-phosphate (R05850, EC 5.1.3.4). Catalysed by L-ribulose-5-phosphate 4-epimerase: araD (LC2W_2910).

This pathway is Pentose and glucuronate interconversions - Lacticaseibacillus paracasei LC2W.
KEGG pathway lce00040
Class: Metabolism > Carbohydrate metabolism
